gallate degradation III (anaerobic) in Escherichia albertii
Subsystem of Escherichia_albertii_Metacyc (JunGeng/Microbiota-D3), a genome-scale metabolic model of Escherichia albertii. It holds 4 reactions and 9 genes.

reaction | equation | compartment | EC | gene rule | PMID
gallate decarboxylase | gallate + H+ ⇌ CO2 + pyrogallol | system | 4.1.1.59 | PS053_RS09010 | -
acetate kinase | acetate + ATP ⇌ acetyl phosphate + ADP | system | 2.7.2.1 | ackA or eutP or WP_044708624.1 or WP_103053781.1 | -
phosphate acetyltransferase;phosphotransacetylase | acetyl-CoA + phosphate ⇌ acetyl phosphate + CoA | system | 2.3.1.8 | pta or WP_000361034.1 or WP_113623205.1 | -
butyryl-CoA dehydrogenase;butanoyl-CoA dehydrogenase | butanoyl-CoA + ETF-Oxidized + H+ ⇌ crotonyl-CoA + ETF-Reduced | system | 1.3.8.1 | PS053_RS10415 | 13130521, 13319294, 13130522, 7601336

Genes: PS053_RS09010, ackA, eutP, WP_044708624.1, WP_103053781.1, PS053_RS10415, pta, WP_000361034.1, WP_113623205.1